Galactose metabolism in Escherichia coli KTE36
Subsystem of AGORA2 Escherichia coli KTE36, a genome-scale metabolic model of Escherichia coli KTE36, version 2.01. It holds 15 reactions and 24 genes.

- 6-Phospho-D-galactose <=> D-Tagatose 6-phosphate in the cytosol. galactose-6-phosphate isomerase (EC 5.3.1.26), encoded by WG3_RS23120 or WP_000151734.1.
- Galactitol 1-phosphate + NAD+ <=> H+ + NADH + D-Tagatose 6-phosphate in the cytosol. Galactitol-1-phosphate dehydrogenase (EC 1.1.1.251), encoded by (WP_000844196.1 or WG3_RS05650) or (WG3_RS05650 or WP_000844196.1).
- D-Galactonate => 2-Dehydro-3-deoxy-D-galactonate + H2O in the cytosol. galactonate dehydratase (EC 4.2.1.6), encoded by WG3_RS20135 or WG3_RS20135.
- 2-Dehydro-3-deoxy-D-galactonate + ATP => 2-Dehydro-3-deoxy-D-galactonate 6-phosphate + ADP + H+ in the cytosol. 2-dehydro-3-deoxygalactonokinase (EC 2.7.1.58), encoded by WG3_RS19395 or WG3_RS20125.
- 2-Dehydro-3-deoxy-D-galactonate 6-phosphate <=> Glyceraldehyde 3-phosphate + Pyruvate in the cytosol. 2-dehydro-3-deoxy-6-phosphogalactonate aldolase (EC 4.1.2.21), encoded by (WG3_RS20130 or WG3_RS19400) or WG3_RS01070.
- D-Tagatose 1,6-biphosphate <=> Dihydroxyacetone phosphate + Glyceraldehyde 3-phosphate in the cytosol. Tagatose-bisphosphate aldolase (EC 4.1.2.40), encoded by WG3_RS00675.
- Galactitol 1-phosphate + NAD+ <=> L-Tagatose 6-phosphate + NADH in the cytosol. galactitol-1-phosphate:NAD+ oxidoreductase, encoded by WP_000844196.1 or WG3_RS05650.
- 3-Ketolactose + H2O <=> 3-Keto-beta-D-galactose + beta D-glucose in the cytosol. 3-Ketolactose galactohydrolase, encoded by WG3_RS16110 or WP_016235505.1.
- H2O + Lactose => D-Galactose + D-glucose in the cytosol. b-galactosidase (EC 3.2.1.23), encoded by (WP_016235505.1 or WG3_RS16110) or (WG3_RS16110 or WP_016235505.1).
- ATP + D-Galactose => ADP + D-galactopyranose 1-phosphate + H+ in the cytosol. Galactokinase (EC 2.7.1.6), encoded by WP_016235532.1 or WG3_RS14170.
- D-galactopyranose 1-phosphate + H+ + UTP <=> Diphosphate + UDP-D-galactose(2-) in the cytosol. Galactose-1-Phosphate Uridylyltransferase (EC 2.7.7.10, 2.7.7.64), encoded by WP_000191512.1 or WG3_RS14165.
- UDPglucose <=> UDP-D-galactose(2-) in the cytosol. UDPglucose 4-Epimerase (EC 5.1.3.2), encoded by WP_001265443.1 or WG3_RS14160.
- D-galactopyranose 1-phosphate + UDPglucose <=> D-Glucose 1-phosphate + UDP-D-galactose(2-) in the cytosol. UDPglucose-Hexose-1-Phosphate Uridylyltransferase (EC 2.7.7.12), no gene assigned.
- D-Glucose 1-phosphate + H+ + UTP <=> Diphosphate + UDPglucose in the cytosol. UTP-Glucose-1-Phosphate Uridylyltransferase (EC 2.7.7.9), encoded by WP_000718991.1 or WG3_RS09010 or WP_000183060.1 or WG3_RS05880.
- 1,4-Lactone + H2O <=> 4-Hydroxyacid + H+ in the cytosol. 1,4-Lactone hydroxyacylhydrolase, encoded by WP_000635545.1.

Genes: WG3_RS19395, WG3_RS20125, WG3_RS20130, WG3_RS19400, WG3_RS01070, WG3_RS23120, WP_000151734.1, WG3_RS20135, WP_016235532.1, WG3_RS14170, WP_000191512.1, WG3_RS14165, WP_000718991.1, WG3_RS09010, WP_000183060.1, WG3_RS05880, WP_000844196.1, WG3_RS05650, WG3_RS16110, WP_016235505.1, WP_000635545.1, WG3_RS00675, WP_001265443.1, WG3_RS14160